One carbon pool by folate in an organism or community that the file does not name
Subsystem of Lactobacillus_SEED_model (SizheQiu/MetaStLbCom), a genome-scale metabolic model of an organism or community that the file does not name. It holds 11 reactions and 7 genes.
The model file names no subsystems; reactions are grouped by the subsystem or pathway that their identifiers have in BiGG, VMH, KEGG or MetaCyc, so a group may be only a fragment of its pathway.

reaction | equation | compartment | EC | gene rule | PMID
rxn00910_c0: 5-methyltetrahydrofolate:NADP+ oxidoreductase | NADP + 5-Methyltetrahydrofolate <=> NADPH + H+ + 5-10-Methylenetetrahydrofolate | cytosol_0 | 1.5.1.20 | s1_NODE_8_length_62142_cov_9.825473_3 | -
rxn00907_c0: 5,10-methylenetetrahydrofolate:NADP+ oxidoreductase | NADP + 5-10-Methylenetetrahydrofolate <=> NADPH + 5-10-Methenyltetrahydrofolate | cytosol_0 | 1.5.1.5 | s1_NODE_4_length_120958_cov_10.591276_29 and s1_NODE_4_length_120958_cov_10.591276_29 | -
rxn01211_c0: 5,10-Methenyltetrahydrofolate 5-hydrolase(decyclizing) | H2O + 5-10-Methenyltetrahydrofolate <=> H+ + 10-Formyltetrahydrofolate | cytosol_0 | 3.5.4.9 | s1_NODE_11_length_40070_cov_8.912010_25 or (s1_NODE_4_length_120958_cov_10.591276_29 and s1_NODE_4_length_120958_cov_10.591276_29) | -
rxn00690_c0: Formate:tetrahydrofolate ligase (ADP-forming) | ATP + Formate + Tetrahydrofolate <=> ADP + Phosphate + 10-Formyltetrahydrofolate | cytosol_0 | 6.3.4.3 | s1_NODE_11_length_40070_cov_8.912010_25 | -
rxn03005_c0: rxn03005 | 2 H+ + Tetrahydrofolate + N-Formyl-GAR <=> H2O + 5-10-Methenyltetrahydrofolate + GAR | cytosol_0 | 2.1.2.2 | s1_NODE_4_length_120958_cov_10.591276_18 | -
rxn01652_c0: S Aminomethyldihydrolipoylprotein 6S tetrahydrofolate aminomethyltransferase ammonia forming | H2O + 5-10-Methenyltetrahydrofolate <=> H+ + 5-Formyltetrahydrofolate | cytosol_0 | 2.1.2.10 | s1_NODE_4_length_120958_cov_10.591276_18 | -
rxn02283_c0: 5-Formyltetrahydrofolate:L-glutamate N-formiminotransferase | L-Glutamate + 5-Formyltetrahydrofolate <=> H+ + Tetrahydrofolate + N-Formyl-L-glutamate | cytosol_0 | 2.1.2.5 | s1_NODE_4_length_120958_cov_10.591276_42 | -
rxn00686_c0: 5,6,7,8-Tetrahydrofolate:NADP+ oxidoreductase | NADP + Tetrahydrofolate <=> NADPH + H+ + Dihydrofolate | cytosol_0 | 1.5.1.3 | s1_NODE_1_length_413400_cov_11.140718_8 | -
rxn01602_c0: Dihydrofolate:NADP+ oxidoreductase | NADP + Dihydrofolate <=> NADPH + H+ + Folate | cytosol_0 | 1.5.1.3 | s1_NODE_1_length_413400_cov_11.140718_8 | -
rxn01653_c0: 5-Formyltetrahydrofolate cyclo-ligase (ADP-forming) | ATP + 5-Formyltetrahydrofolate => ADP + Phosphate + 5-10-Methenyltetrahydrofolate | cytosol_0 | 6.3.3.2 | s1_NODE_24_length_12870_cov_10.448917_4 | -
rxn04954_c0: 5-methyltetrahydrofolate:NAD+ oxidoreductase | NAD + 5-Methyltetrahydrofolate <=> NADH + H+ + 5-10-Methylenetetrahydrofolate | cytosol_0 | 1.5.1.20 | s1_NODE_8_length_62142_cov_9.825473_3 | -